Fructose and mannose metabolism in Gemmatimonas phototrophica
Subsystem of KBase model GCF_000695095.2, a genome-scale metabolic model of Gemmatimonas phototrophica. It holds 3 reactions and 5 genes.
The model file names no subsystems; reactions are grouped by the subsystem or pathway that their identifiers have in BiGG, VMH, KEGG or MetaCyc, so a group may be only a fragment of its pathway.

1. D-Mannose 6-phosphate 1,6-phosphomutase (rxn01329_c0), EC 5.4.2.8
   D-mannose-6-phosphate <=> D-Mannose1-phosphate  (cytosol)
   Genes: GEMMAAP_RS09045 and GEMMAAP_RS12365
   KEGG R01818

2. GDP:D-mannose-1-phosphate guanylyltransferase (rxn00640_c0), EC 2.7.7.22
   GDP + D-Mannose1-phosphate <=> Phosphate + GDP-mannose  (cytosol)
   Genes: GEMMAAP_RS08465 and GEMMAAP_RS17270
   KEGG R00883

3. GDP-mannose 4,6-hydro-lyase (GDP-4-dehydro-6-deoxy-D-mannose-forming) (rxn00642_c0), EC 4.2.1.47
   GDP-mannose => H2O + GDP-4-dehydro-D-rhamnose  (cytosol)
   Genes: GEMMAAP_RS10345
   KEGG R00888

Genes: GEMMAAP_RS10345, GEMMAAP_RS08465, GEMMAAP_RS17270, GEMMAAP_RS09045, GEMMAAP_RS12365